450.90 (emmamglass/PATHGENN): Pentose phosphate pathway
Organism: Legionella longbeachae
17 reactions and 21 genes.
The model file names no subsystems; reactions are grouped by the subsystem or pathway that their identifiers have in BiGG, VMH, KEGG or MetaCyc, so a group may be only a fragment of its pathway.
Identifiers like bam:Bamb_6448 are KEGG genes, often of other species, which seem to stand in for this genome's matching genes.

1. beta-D-Glucose:NADP+ 1-oxoreductase, EC 1.1.1.119, 1.1.1.47
   NADP + beta-D-Glucose <=> Gluconolactone + NADPH + H+  (cytosol)
   Genes: bam:Bamb_6448 or llo:LLO_1657 or roo:G5S37_00850

2. beta-D-Glucose:NAD+ 1-oxoreductase, EC 1.1.1.118, 1.1.1.47
   NAD + beta-D-Glucose <=> NADH + H+ + Gluconolactone  (cytosol)
   Genes: bam:Bamb_6448 or llo:LLO_1657 or roo:G5S37_00850

3. Phosphoglucomutase, EC 5.4.2.2, 5.4.2.7
   Ribose 1-phosphate <=> alpha-D-Ribose 5-phosphate  (cytosol)
   Genes: llo:LLO_2570 or salx:SALLE_v1c03860

4. Transketolase, EC 2.2.1.1
   D-Xylulose5-phosphate + alpha-D-Ribose 5-phosphate <=> Sedoheptulose7-phosphate + Glyceraldehyde3-phosphate  (cytosol)
   Genes: llo:LLO_3261

5. D-Fructose 6-phosphate:D-glyceraldehyde-3-phosphate glycolaldehyde transferase, EC 2.2.1.1
   D-Xylulose5-phosphate + D-Erythrose4-phosphate <=> Glyceraldehyde3-phosphate + 6-O-phosphonato-beta-D-fructofuranose  (cytosol)
   Genes: llo:LLO_3261

6. 2-Deoxy-D-Ribose-5-Phosphate Acetaldehyde-Lyase (D-Glyceraldehyde-3-Phosphate-Forming), EC 4.1.2.4
   deoxyribose-5-phosphate <=> Acetaldehyde + Glyceraldehyde3-phosphate  (cytosol)
   Genes: tid:Thein_0176 or llo:LLO_1786

7. 2-Dehydro-3-Deoxy-D-Gluconate-6-Phosphate D-Glyceraldehyde-3-Phosphate-Lyase, EC 4.1.2.-, 4.1.2.14
   2-Keto-3-deoxy-6-phosphogluconate <=> Pyruvate + Glyceraldehyde3-phosphate  (cytosol)
   Genes: llo:LLO_2803 or llo:LLO_1955

8. TRANSALDOL-RXN, EC 2.2.1.2
   Glyceraldehyde3-phosphate + Sedoheptulose7-phosphate <=> D-Erythrose4-phosphate + 6-O-phosphonato-beta-D-fructofuranose  (cytosol)

9. 2-Deoxy-D-ribose 1-phosphate 1,5-phosphomutase, EC 5.4.2.7
   deoxyribose-1-phosphate <=> deoxyribose-5-phosphate  (cytosol)
   Genes: llo:LLO_2570

10. 6-phosphoglucose dehydrogenase, EC 1.1.1.49
   NADP + beta-D-Glucose 6-phosphate <=> 6-phospho-D-glucono-1-5-lactone + NADPH + H+  (cytosol)
   Genes: llo:LLO_2807

11. 6-Phosphogluconolactonase, EC 3.1.1.31
   H2O + 6-phospho-D-glucono-1-5-lactone <=> H+ + 6-Phospho-D-gluconate  (cytosol)
   Genes: vam:C4F17_28825 or llo:LLO_2806

12. 6-Phospho-D-gluconate hydro-lyase(2-dehydro-3-deoxy-6-phospho-D-gluconate-forming), EC 4.2.1.12
   6-Phospho-D-gluconate => 2-Dehydro-3-deoxy-D-galactonate 6-phosphate + H2O  (cytosol)
   Genes: llo:LLO_2805

13. Gluconokinase, EC 2.7.1.12
   GLCN + ATP <=> ADP + H+ + 6-Phospho-D-gluconate  (cytosol)
   Genes: pds:CAY62_05750

14. D-Ribose 1,5-phosphomutase, EC 5.4.2.2, 5.4.2.7
   Ribose 1-phosphate <=> ribose-5-phosphate  (cytosol)

15. 5-phosphoribose isomerase, EC 5.3.1.6
   ribose-5-phosphate <=> D-Ribulose5-phosphate  (cytosol)
   Genes: pcay:FRD00_24375 or llo:LLO_3323 or llo:LLO_1562

16. Erythrose-4-Phosphate Epimerase, EC 5.1.3.1
   D-Ribulose5-phosphate <=> D-Xylulose5-phosphate  (cytosol)
   Genes: llo:LLO_0610

17. 5-phosphoribose pyrophosphorylase, EC 2.7.6.1
   ATP + ribose-5-phosphate <=> AMP + H+ + PRPP  (cytosol)
   Genes: llo:LLO_0407 or llo:LLO_2199

Genes: pcay:FRD00_24375, llo:LLO_3323, llo:LLO_1562, bam:Bamb_6448, llo:LLO_1657, roo:G5S37_00850, llo:LLO_3261, llo:LLO_2570, salx:SALLE_v1c03860, llo:LLO_0407, llo:LLO_2199, llo:LLO_0610, tid:Thein_0176, llo:LLO_1786, llo:LLO_2807, llo:LLO_2805, vam:C4F17_28825, llo:LLO_2806, pds:CAY62_05750, llo:LLO_2803, llo:LLO_1955